One subsystem of 698950.3 (emmamglass/bacterialvaginosis_interactions), a genome-scale metabolic model of Gardnerella vaginalis 284V: 5 reactions and 6 genes.
The model file names no subsystems; reactions are grouped by the subsystem or pathway that their identifiers have in BiGG, VMH, KEGG or MetaCyc, so a group may be only a fragment of its pathway.
The model names genes by KEGG entries, such as gvh:HMPREF9231_0845. These are probably homologs, not this organism's own genes.

1. 2-Hydroxybutyrate:NAD+ oxidoreductase, EC 1.1.1.27
   2-Hydroxybutyrate + NAD <=> 2-Oxobutyrate + NADH + H+  (cytosol)
   Genes: gvh:HMPREF9231_0845 or gvg:HMPREF0421_20527

2. 2-Oxobutanoate formate lyase, EC 2.3.1.-, 2.3.1.54
   CoA + 2-Oxobutyrate <=> Formate + Propionyl-CoA  (cytosol)
   Genes: gvg:HMPREF0421_20633

3. PTAALT-RXN, EC 2.3.1.-, 2.3.1.222, 2.3.1.8
   Propionyl-CoA + Phosphate <=> Propionyl phosphate + CoA  (cytosol)
   Genes: gvg:HMPREF0421_20575

4. ATP:propanoate phosphotransferase, EC 2.7.2.1, 2.7.2.15
   Propionate + ATP <=> ADP + Propionyl phosphate  (cytosol)
   Genes: gvh:HMPREF9231_0976

5. Propane-1,2-diol:NAD+ oxidoreductase, EC 1.1.1.77
   1,2-Propanediol + NAD <=> NADH + H+ + L-Lactaldehyde  (cytosol)
   Genes: gvh:HMPREF9231_0868

Genes: gvh:HMPREF9231_0845, gvg:HMPREF0421_20527, gvg:HMPREF0421_20575, gvh:HMPREF9231_0868, gvg:HMPREF0421_20633, gvh:HMPREF9231_0976

Subsystem: Propanoate metabolism